One subsystem of AGORA2 Campylobacter jejuni str NCCP No 15742, a genome-scale metabolic model of Campylobacter jejuni str NCCP No 15742, version 2.01: 5 reactions and 2 genes.

1. Chloramphenicol Microbiota nitroreduction
   Chloramphenicol + H+ + NADPH ⇌ H2O + NADP+ + Nitrosochloramphenicol  (cytosol)
   Genes: 1293289.3.1035.peg or 1293289.3.1036.peg

2. Cytochrome Cbb3 oxidase (Ubiquinol), periplasmatic
   4 H+ [cytosol] + 0.5 O2 [cytosol] + Ubiquinol-8 [cytosol] → H2O [cytosol] + 4 H+ [periplasm] + Ubiquinone-8 [cytosol]

3. Clonazepam Microbiota nitroreduction
   Clonazepam + 3 H+ + 3 NADPH ⇌ 7-Aminoclonazepam + 2 H2O + 3 NADP+  (cytosol)
   Genes: 1293289.3.1035.peg or 1293289.3.1036.peg

4. H+/K+ Gastric/Non-Gastric P-ATPase And ABC ATPase, periplasmatic, EC 3.6.3.10, 3.6.3.12
   ATP [cytosol] + H2O [cytosol] + potassium [periplasm] → ADP [cytosol] + H+ [periplasm] + potassium [cytosol] + phosphate [cytosol]

5. Nitrazepam Microbiota nitroreduction
   3 H+ + 3 NADPH + Nitrazepam, Benzalin, Neozepam ⇌ 7-Amino Nitrozepam + 2 H2O + 3 NADP+  (cytosol)
   Genes: 1293289.3.1035.peg or 1293289.3.1036.peg

Genes: 1293289.3.1035.peg, 1293289.3.1036.peg

Subsystem: Drug metabolism